Nucleotide metabolism - Oleidesulfovibrio alaskensis
KEGG pathway dde01232
Organism: Oleidesulfovibrio alaskensis (Prokaryotes > Bacteria > Thermodesulfobacteriota > Oleidesulfovibrio)
Projected from a reference pathway through KEGG orthologs, so not all of it need apply to this organism.
Class: Pathway map

[Guanine ribonucleotide biosynthesis, IMP => GDP,GTP (module M00050, complete in this genome)]
1) IMP => Xanthosine 5'-phosphate. IMP + NAD+ + H2O <=> Xanthosine 5'-phosphate + NADH + H+ (R01130, EC 1.1.1.205). Catalysed by IMP dehydrogenase: Dde_1471.
2) Xanthosine 5'-phosphate => GMP. ATP + Xanthosine 5'-phosphate + Ammonia <=> AMP + Diphosphate + GMP (R01230, EC 6.3.5.2). Catalysed by GMP synthase (glutamine-hydrolysing): Dde_1470. Alternatively: ATP + Xanthosine 5'-phosphate + L-Glutamine + H2O <=> AMP + Diphosphate + GMP + L-Glutamate (R01231, EC 6.3.5.2). Catalysed by GMP synthase (glutamine-hydrolysing): Dde_1470.
3) GMP <=> GDP. ATP + GMP <=> ADP + GDP (R00332, EC 2.7.4.8). Catalysed by guanylate kinase: Dde_2719.
4) GDP <=> GTP. ATP + GDP <=> ADP + GTP (R00330, EC 2.7.4.6). Catalysed by nucleoside-diphosphate kinase: Dde_1439.

[Pyrimidine ribonucleotide biosynthesis, UMP => UDP/UTP,CDP/CTP (module M00052, complete in this genome)]
1) UMP <=> UDP. ATP + UMP <=> ADP + UDP (R00158, EC 2.7.4.22). Catalysed by uridylate kinase: Dde_1129.
2) UDP <=> UTP. ATP + UDP <=> ADP + UTP (R00156, EC 2.7.4.6). Catalysed by nucleoside-diphosphate kinase: Dde_1439.
3) UTP => CTP. ATP + UTP + Ammonia <=> ADP + Orthophosphate + CTP (R00571, EC 6.3.4.2). Catalysed by CTP synthase: Dde_1765. Alternatively: ATP + UTP + L-Glutamine + H2O <=> ADP + Orthophosphate + CTP + L-Glutamate (R00573, EC 6.3.4.2). Catalysed by CTP synthase: Dde_1765.
4) CTP <=> CDP. ATP + CDP <=> ADP + CTP (R00570, EC 2.7.4.6). Catalysed by nucleoside-diphosphate kinase: Dde_1439.

[Adenine ribonucleotide biosynthesis, IMP => ADP,ATP (module M00049, complete in this genome)]
1) IMP => N6-(1,2-Dicarboxyethyl)-AMP. GTP + IMP + L-Aspartate <=> GDP + Orthophosphate + N6-(1,2-Dicarboxyethyl)-AMP (R01135, EC 6.3.4.4). Catalysed by adenylosuccinate synthase: Dde_0176.
2) N6-(1,2-Dicarboxyethyl)-AMP => AMP. N6-(1,2-Dicarboxyethyl)-AMP <=> Fumarate + AMP (R01083, EC 4.3.2.2). Catalysed by adenylosuccinate lyase: Dde_3011.
3) AMP <=> ADP. ATP + AMP <=> 2 ADP (R00127, EC 2.7.4.3). Catalysed by adenylate kinase: Dde_2028.
4) ADP <=> ATP. ATP + NDP <=> ADP + Nucleoside triphosphate (R00331, EC 2.7.4.6). Catalysed by nucleoside-diphosphate kinase: Dde_1439.

[Deoxyribonucleotide biosynthesis, ADP/GDP/CDP/UDP => dATP/dGTP/dCTP/dUTP (module M00053, partly present)]
1) ADP => dADP. dADP + Thioredoxin disulfide + H2O <=> Thioredoxin + ADP (R02017, EC 1.17.4.1). Catalysed by ribonucleoside-diphosphate reductase alpha chain: Dde_0113.
2) dADP <=> dATP. ATP + dADP <=> ADP + dATP (R01137, EC 2.7.4.6). Catalysed by nucleoside-diphosphate kinase: Dde_1439.
3) New starting compound: GDP => dGDP. dGDP + Thioredoxin disulfide + H2O <=> GDP + Thioredoxin (R02019, EC 1.17.4.1). Catalysed by ribonucleoside-diphosphate reductase alpha chain: Dde_0113.
4) dGDP <=> dGTP. ATP + dGDP <=> ADP + dGTP (R01857, EC 2.7.4.6). Catalysed by nucleoside-diphosphate kinase: Dde_1439.
5) New starting compound: CDP => dCDP. dCDP + Thioredoxin disulfide + H2O <=> Thioredoxin + CDP (R02024, EC 1.17.4.1). Catalysed by ribonucleoside-diphosphate reductase alpha chain: Dde_0113.
6) dCDP <=> dCTP. ATP + dCDP <=> ADP + dCTP (R02326, EC 2.7.4.6). Catalysed by nucleoside-diphosphate kinase: Dde_1439.
7) New starting compound: UDP <=> dUDP. dUDP + Thioredoxin disulfide + H2O <=> Thioredoxin + UDP (R02018, EC 1.17.4.1). Catalysed by ribonucleoside-diphosphate reductase alpha chain: Dde_0113.
8) dUDP <=> dUTP. ATP + dUDP <=> ADP + dUTP (R02331, EC 2.7.4.6). Catalysed by nucleoside-diphosphate kinase: Dde_1439.

[Pyrimidine deoxyribonucleotide biosynthesis, UDP => dTTP (module M00938, partly present)]
1) UDP <=> dUDP. Reaction R02018 (Dde_0113), as in step 7 of module M00053.
2) dUDP <=> dUTP. Reaction R02331 (Dde_1439), as in step 8 of module M00053.
3) dUTP => dUMP. dUTP + H2O <=> dUMP + Diphosphate (R02100, EC 3.6.1.23). Catalysed by dUTP diphosphatase: Dde_1425.
4) dUMP => dTMP. 5,10-Methylenetetrahydrofolate + dUMP + NADPH + H+ <=> Tetrahydrofolate + dTMP + NADP+ (R06613, EC 2.1.1.148). Catalysed by thymidylate synthase (FAD): Dde_2321.
5) dTMP => dTDP. ATP + dTMP <=> ADP + dTDP (R02094, EC 2.7.4.9). Catalysed by dTMP kinase: Dde_2338.
6) dTDP <=> dTTP. ATP + dTDP <=> ADP + dTTP (R02093, EC 2.7.4.6). Catalysed by nucleoside-diphosphate kinase: Dde_1439.

[Adenine ribonucleotide degradation, AMP => Urate (module M00958, partly present)]
1) AMP => IMP. Reaction R00181. No gene is listed for this step.
2) IMP => Inosine. IMP + H2O <=> Inosine + Orthophosphate (R01126, EC 3.1.3.5). Catalysed by 5'-nucleotidase: Dde_0789; 5'/3'-nucleotidase: Dde_2340.
3) From the substrate of step 1: AMP => Adenosine. AMP + H2O <=> Adenosine + Orthophosphate (R00183, EC 3.1.3.5). Catalysed by 5'-nucleotidase: Dde_0789; 5'/3'-nucleotidase: Dde_2340.
4) Adenosine => Inosine. Adenosine + H2O <=> Inosine + Ammonia (R01560, EC 3.5.4.4). Catalysed by purine-nucleoside/S-methyl-5'-thioadenosine phosphorylase / adenosine deaminase: Dde_3616.
5) Inosine <=> Hypoxanthine. Inosine + Orthophosphate <=> Hypoxanthine + alpha-D-Ribose 1-phosphate (R01863, EC 2.4.2.1). Catalysed by purine-nucleoside phosphorylase: Dde_1537; purine-nucleoside/S-methyl-5'-thioadenosine phosphorylase / adenosine deaminase: Dde_3616.
6) Hypoxanthine => Xanthine. Reaction R01768 or R01769. No gene is listed for this step.
7) Xanthine => Urate. Reaction R02103 or R02107. No gene is listed for this step.

[Guanine ribonucleotide degradation, GMP => Urate (module M00959, partly present)]
1) GMP => Guanosine. GMP + H2O <=> Guanosine + Orthophosphate (R01227, EC 3.1.3.5). Catalysed by 5'-nucleotidase: Dde_0789; 5'/3'-nucleotidase: Dde_2340.
2) Guanosine <=> Guanine. Guanosine + Orthophosphate <=> Guanine + alpha-D-Ribose 1-phosphate (R02147, EC 2.4.2.1). Catalysed by purine-nucleoside phosphorylase: Dde_1537; purine-nucleoside/S-methyl-5'-thioadenosine phosphorylase / adenosine deaminase: Dde_3616.
3) Guanine => Xanthine. Reaction R01676. No gene is listed for this step.
4) Xanthine => Urate. Reaction R02103 or R02107. No gene is listed for this step.

[Further reactions]
- Adenine <=> AMP. AMP + Diphosphate <=> Adenine + 5-Phospho-alpha-D-ribose 1-diphosphate (R00190, EC 2.4.2.7). Catalysed by adenine phosphoribosyltransferase: Dde_0140.
- Adenine => Hypoxanthine. Adenine + H2O <=> Hypoxanthine + Ammonia (R01244, EC 3.5.4.2). Catalysed by adenine deaminase: Dde_0136.
- Hypoxanthine => IMP. IMP + Diphosphate <=> Hypoxanthine + 5-Phospho-alpha-D-ribose 1-diphosphate (R01132, EC 2.4.2.8). Catalysed by hypoxanthine phosphoribosyltransferase: Dde_2112.
- dGMP => Deoxyguanosine. dGMP + H2O <=> Deoxyguanosine + Orthophosphate (R01968, EC 3.1.3.5). Catalysed by 5'-nucleotidase: Dde_0789; 5'/3'-nucleotidase: Dde_2340.
- Deoxyguanosine <=> Guanine. Deoxyguanosine + Orthophosphate <=> Guanine + 2-Deoxy-D-ribose 1-phosphate (R01969, EC 2.4.2.1). Catalysed by purine-nucleoside phosphorylase: Dde_1537.
- Guanine => GMP. GMP + Diphosphate <=> Guanine + 5-Phospho-alpha-D-ribose 1-diphosphate (R01229, EC 2.4.2.22, 2.4.2.8). Catalysed by hypoxanthine phosphoribosyltransferase: Dde_2112; xanthine phosphoribosyltransferase: Dde_1506.
- dGMP <=> dGDP. ATP + dGMP <=> ADP + dGDP (R02090, EC 2.7.4.8). Catalysed by guanylate kinase: Dde_2719.
- Uracil => UMP. UMP + Diphosphate <=> Uracil + 5-Phospho-alpha-D-ribose 1-diphosphate (R00966, EC 2.4.2.9). Catalysed by uracil phosphoribosyltransferase: Dde_1448; pyrimidine operon attenuation protein / uracil phosphoribosyltransferase: Dde_2016.
- UMP => Uridine. UMP + H2O <=> Uridine + Orthophosphate (R00963, EC 3.1.3.5). Catalysed by 5'-nucleotidase: Dde_0789; 5'/3'-nucleotidase: Dde_2340.
- CMP => Cytidine. CMP + H2O <=> Cytidine + Orthophosphate (R00511, EC 3.1.3.5). Catalysed by 5'-nucleotidase: Dde_0789; 5'/3'-nucleotidase: Dde_2340.
- CMP <=> CDP. ATP + CMP <=> ADP + CDP (R00512, EC 2.7.4.25). Catalysed by CMP/dCMP kinase: Dde_1452.
- dCMP => dUMP. dCMP + H2O <=> dUMP + Ammonia (R01663, EC 3.5.4.12). Catalysed by dCMP deaminase: Dde_2433.
- dUMP => dUDP. ATP + dUMP <=> ADP + dUDP (R02098, EC 2.7.4.9). Catalysed by dTMP kinase: Dde_2338.
- dUMP => Deoxyuridine. dUMP + H2O <=> Deoxyuridine + Orthophosphate (R02102, EC 3.1.3.5). Catalysed by 5'-nucleotidase: Dde_0789; 5'/3'-nucleotidase: Dde_2340.
- dCMP => Deoxycytidine. dCMP + H2O <=> Deoxycytidine + Orthophosphate (R01664, EC 3.1.3.5). Catalysed by 5'-nucleotidase: Dde_0789; 5'/3'-nucleotidase: Dde_2340.
- dCMP <=> dCDP. ATP + dCMP <=> ADP + dCDP (R01665, EC 2.7.4.25). Catalysed by CMP/dCMP kinase: Dde_1452.
- dTMP => Thymidine. dTMP + H2O <=> Thymidine + Orthophosphate (R01569, EC 3.1.3.5). Catalysed by 5'-nucleotidase: Dde_0789; 5'/3'-nucleotidase: Dde_2340.
- dTTP => dTMP. dTTP + H2O <=> dTMP + Diphosphate (R11323, EC 3.6.1.9, 3.6.1.-). Catalysed by nucleoside triphosphate diphosphatase: Dde_2453; nucleoside triphosphate pyrophosphatase: Dde_0640.
- Adenosine <=> AMP. ATP + Adenosine <=> ADP + AMP (R00185, EC 2.7.1.20). Catalysed by adenosine kinase: Dde_1489.
- Adenosine <=> Adenine. Adenosine + Orthophosphate <=> Adenine + alpha-D-Ribose 1-phosphate (R01561, EC 2.4.2.1). Catalysed by purine-nucleoside phosphorylase: Dde_1537; purine-nucleoside/S-methyl-5'-thioadenosine phosphorylase / adenosine deaminase: Dde_3616.
- Xanthine => Xanthosine 5'-phosphate. Xanthosine 5'-phosphate + Diphosphate <=> Xanthine + 5-Phospho-alpha-D-ribose 1-diphosphate (R02142, EC 2.4.2.22, 2.4.2.8). Catalysed by hypoxanthine phosphoribosyltransferase: Dde_2112; xanthine phosphoribosyltransferase: Dde_1506.
- Xanthosine 5'-phosphate => Xanthosine. Xanthosine 5'-phosphate + H2O <=> Xanthosine + Orthophosphate (R02719, EC 3.1.3.5). Catalysed by 5'-nucleotidase: Dde_0789; 5'/3'-nucleotidase: Dde_2340.
- Xanthosine <=> Xanthine. Xanthosine + Orthophosphate <=> Xanthine + alpha-D-Ribose 1-phosphate (R02297, EC 2.4.2.1). Catalysed by purine-nucleoside phosphorylase: Dde_1537.
- ATP => AMP. ATP + H2O <=> AMP + Diphosphate (R00087, EC 3.6.1.9). Catalysed by nucleoside triphosphate diphosphatase: Dde_2453.
- ATP => dATP. ATP + Formate <=> dATP + CO2 + H2O (R11634, EC 1.1.98.6). Catalysed by ribonucleoside-triphosphate reductase (formate): Dde_0277, Dde_3016.
- GTP => GMP. GTP + H2O <=> GMP + Diphosphate (R00426, EC 3.6.1.9). Catalysed by nucleoside triphosphate diphosphatase: Dde_2453.
- GTP => dGTP. GTP + Formate <=> dGTP + CO2 + H2O (R11633, EC 1.1.98.6). Catalysed by ribonucleoside-triphosphate reductase (formate): Dde_0277, Dde_3016.
- UTP => UMP. UTP + H2O <=> UMP + Diphosphate (R00662, EC 3.6.1.9, 3.6.1.-). Catalysed by nucleoside triphosphate diphosphatase: Dde_2453; nucleoside triphosphate pyrophosphatase: Dde_0640.
- UTP => dUTP. UTP + Formate <=> dUTP + CO2 + H2O (R11635, EC 1.1.98.6). Catalysed by ribonucleoside-triphosphate reductase (formate): Dde_0277, Dde_3016.
- CTP => CMP. CTP + H2O <=> CMP + Diphosphate (R00515, EC 3.6.1.9, 3.6.1.-). Catalysed by nucleoside triphosphate diphosphatase: Dde_2453; nucleoside triphosphate pyrophosphatase: Dde_0640.
- CTP => dCTP. CTP + Formate <=> dCTP + CO2 + H2O (R11636, EC 1.1.98.6). Catalysed by ribonucleoside-triphosphate reductase (formate): Dde_0277, Dde_3016.
- XTP => Xanthosine 5'-phosphate. XTP + H2O <=> Xanthosine 5'-phosphate + Diphosphate (R02720, EC 3.6.1.66). Catalysed by XTP/dITP diphosphohydrolase: Dde_0504.
- dIDP <=> dITP. ATP + dIDP <=> ADP + dITP (R03530, EC 2.7.4.6). Catalysed by nucleoside-diphosphate kinase: Dde_1439.
- dITP => 2'-Deoxyinosine 5'-phosphate. dITP + H2O <=> 2'-Deoxyinosine 5'-phosphate + Diphosphate (R03531, EC 3.6.1.66). Catalysed by XTP/dITP diphosphohydrolase: Dde_0504.
- 2'-Deoxyinosine 5'-phosphate => Deoxyinosine. 2'-Deoxyinosine 5'-phosphate + H2O <=> Deoxyinosine + Orthophosphate (R12958, EC 3.1.3.5). Catalysed by 5'-nucleotidase: Dde_0789; 5'/3'-nucleotidase: Dde_2340.
- Deoxyinosine <=> Hypoxanthine. Deoxyinosine + Orthophosphate <=> Hypoxanthine + 2-Deoxy-D-ribose 1-phosphate (R02748, EC 2.4.2.1). Catalysed by purine-nucleoside phosphorylase: Dde_1537.
- IDP <=> ITP. ATP + IDP <=> ADP + ITP (R00722, EC 2.7.4.6). Catalysed by nucleoside-diphosphate kinase: Dde_1439.
- dAMP <=> dADP. ATP + dAMP <=> ADP + dADP (R01547, EC 2.7.4.3). Catalysed by adenylate kinase: Dde_2028.
- dAMP => Deoxyadenosine. dAMP + H2O <=> Deoxyadenosine + Orthophosphate (R02088, EC 3.1.3.5). Catalysed by 5'-nucleotidase: Dde_0789; 5'/3'-nucleotidase: Dde_2340.
- Deoxyadenosine <=> Adenine. Deoxyadenosine + Orthophosphate <=> Adenine + 2-Deoxy-D-ribose 1-phosphate (R02557, EC 2.4.2.1). Catalysed by purine-nucleoside phosphorylase: Dde_1537.

[Modules complete in this genome]
- Adenine ribonucleotide biosynthesis, IMP => ADP,ATP (M00049)
- Guanine ribonucleotide biosynthesis, IMP => GDP,GTP (M00050)
- Pyrimidine ribonucleotide biosynthesis, UMP => UDP/UTP,CDP/CTP (M00052)
